One subsystem of Phycisphaera-mikurensis (paromita98/RECONSTRUCTION-OF-GENOME-SCALE-METABOLIC-MODEL), a genome-scale metabolic model of Phycisphaera mikurensis: 4 reactions and 1 gene.

reaction | equation | compartment | EC | gene rule | PMID
4-Hydroxymuconic-semialdehyde:NAD+ oxidoreductase | H2O + NAD + 4-Hydroxymuconic semialdehyde => 2 H+ + NADH + Maleylacetate | cytosol | 1.2.1.61 | NC_017080_1_3040676_3042100 | -
3-oxoadipate:NAD+ oxidoreductase | H+ + NADH + Maleylacetate => NAD + 3-Oxoadipate | cytosol | 1.3.1.32 | NC_017080_1_3040676_3042100 | -
3-oxoadipate:NADP+ oxidoreductase | H+ + NADPH + Maleylacetate => NADP + 3-Oxoadipate | cytosol | 1.3.1.32 | NC_017080_1_3040676_3042100 | -
maleylacetate reductase | H+ + NADH + 5-Methylmaleylacetate => NAD + 2-Methyl-3-oxoadipate | cytosol | 1.3.1.32 | NC_017080_1_3040676_3042100 | -

Subsystem: 4-hydroxyacetophenone degradation